Peroxisome - Enterococcus faecalis OG1RF
KEGG pathway efi04146
Organism: Enterococcus faecalis OG1RF (Prokaryotes > Bacteria > Bacilli > Enterococcus)
Genes are placed on KEGG's reference pathway by orthology. The organism may not use every step.
Class: Cellular Processes > Transport and catabolism

## Genes
  mvk (OG1RF_10631): mevalonate kinase [K00869; EC 2.7.1.36]
  katA (OG1RF_11314): catalase [K03781; EC 1.11.1.6]
  sodA (OG1RF_10348): superoxide dismutase [K04564; EC 1.15.1.1]
